One subsystem of SRR9274951.asm1 (Gibbons-Lab/2021_microbiome_course_data), a genome-scale metabolic model of an organism or community that the file does not name: 3 reactions and 2 genes.
The model file names no subsystems; reactions are grouped by the subsystem or pathway that their identifiers have in BiGG, VMH, KEGG or MetaCyc, so a group may be only a fragment of its pathway.

1. Phosphoribosylformylglycinamidine synthase, EC 6.3.5.3
   ATP + N2-Formyl-N1-(5-phospho-D-ribosyl)glycinamide + L-Glutamine + H2O → ADP + 2-(Formamido)-N1-(5-phospho-D-ribosyl)acetamidine + L-Glutamate + 2 H+ + Phosphate  (cytosol)
   Genes: k141_24_145
   Rhea 17129, 17130; MetaNetX MNXR138721

2. Phosphoribosylaminoimidazole synthetase, EC 6.3.3.1
   ATP + 2-(Formamido)-N1-(5-phospho-D-ribosyl)acetamidine → ADP + 5-amino-1-(5-phospho-D-ribosyl)imidazole + H+ + Phosphate  (cytosol)
   Genes: k141_24_149
   Rhea 23032, 23033; MetaNetX MNXR138720

3. Uricase, EC 1.7.3.3
   2 H2O + O2 + Urate → Allantoin + CO2 + Hydrogen peroxide  (cytosol)
   Rhea 30651, 30652; MetaNetX MNXR105159

Genes: k141_24_149, k141_24_145

Subsystem: Nucleotides and nucleic acids